Arabidopsis_CoreModel (ankueken/SCC): sucrose synthesis
Organism: Arabidopsis thaliana
13 reactions and 6 genes.

reaction | equation | compartment | EC | gene rule | PMID
F6P kinase_k1 | ATP [cytosol] + Fructose 6-phosphate [cytosol] + Enzyme_GPR_53 => Enzyme_GPR_53_complex | several | 2.7.1.105 | 4*(F2KP [AT1G07110]) | -
F6P kinase_k1 | Enzyme_GPR_53_complex => ATP [cytosol] + Fructose 6-phosphate [cytosol] + Enzyme_GPR_53 | several | 2.7.1.105 | 4*(F2KP [AT1G07110]) | -
F26BP phosphorylase_k1 | H2O, water [cytosol] + Fructose 2,6-bisphosphate [cytosol] + Enzyme_GPR_53 => Enzyme_GPR_53_complex | several | 3.1.3.46 | 4*(F2KP [AT1G07110]) | -
F6P kinase_k2 | Enzyme_GPR_53_complex => ADP [cytosol] + H+, proton [cytosol] + Fructose 2,6-bisphosphate [cytosol] + Enzyme_GPR_53 | several | 2.7.1.105 | 4*(F2KP [AT1G07110]) | -
F26BP phosphorylase_k2 | Orthophosphate [cytosol] + Fructose 6-phosphate [cytosol] + Enzyme_GPR_53 => Enzyme_GPR_53_complex | several | 3.1.3.46 | 4*(F2KP [AT1G07110]) | -
F26BP phosphorylase_k1 | Enzyme_GPR_53_complex => H2O, water [cytosol] + Fructose 2,6-bisphosphate [cytosol] + Enzyme_GPR_53 | several | 3.1.3.46 | 4*(F2KP [AT1G07110]) | -
S6P phosphorylase_k1 | H2O, water [cytosol] + Sucrose-6-phosphate [cytosol] + Enzyme_GPR_22 => Enzyme_GPR_22_complex | several | 3.1.3.24 | 2*(AT2G35840 or SPP2 [AT3G52340]) | -
S6P phosphorylase_k1 | Enzyme_GPR_22_complex => H2O, water [cytosol] + Sucrose-6-phosphate [cytosol] + Enzyme_GPR_22 | several | 3.1.3.24 | 2*(AT2G35840 or SPP2 [AT3G52340]) | -
S6P phosphorylase_k2 | Enzyme_GPR_22_complex => Orthophosphate [cytosol] + Sucrose [cytosol] + Enzyme_GPR_22 | several | 3.1.3.24 | 2*(AT2G35840 or SPP2 [AT3G52340]) | -
F26BP phosphorylase_k2 | Enzyme_GPR_53_complex => Orthophosphate [cytosol] + Fructose 6-phosphate [cytosol] + Enzyme_GPR_53 | several | 3.1.3.46 | 4*(F2KP [AT1G07110]) | -
S6P synthase_k1 | Fructose 6-phosphate [cytosol] + UDP-Glucose [cytosol] + Enzyme_GPR_45 => Enzyme_GPR_45_complex | several | 2.4.1.14 | 2*(SPS1F [AT5G20280]) or 4*(SPS1F [AT5G20280]) | -
S6P synthase_k1 | Enzyme_GPR_45_complex => Fructose 6-phosphate [cytosol] + UDP-Glucose [cytosol] + Enzyme_GPR_45 | several | 2.4.1.14 | 2*(SPS1F [AT5G20280]) or 4*(SPS1F [AT5G20280]) | -
S6P synthase_k2 | Enzyme_GPR_45_complex => Sucrose-6-phosphate [cytosol] + Uridine diphosphate [cytosol] + Enzyme_GPR_45 | several | 2.4.1.14 | 2*(SPS1F [AT5G20280]) or 4*(SPS1F [AT5G20280]) | -

Genes: 4*, F2KP, 2*, SPS1F, AT2G35840, SPP2